The Consensus Genome-Scale Metabolic Model of Yeast (hongzhonglu/digital_cell_course): Transport [c, e] (part 1 of 2)
Organism: Saccharomyces cerevisiae S288C
219 reactions and 101 genes.

1. ATPase, cytosolic (r_0227), EC 3.6.1.5, 3.6.3.6
   ATP [cytoplasm] + H2O [cytoplasm] => ADP [cytoplasm] + H+ [extracellular] + phosphate [cytoplasm]
   Genes: (PMP1 and PMP2 and PMA1) or (PMP1 and PMP2 and PMA2) or YND1
   Evidence: PMID 10409709

2. (R,R)-butanediol transport (r_1097)
   (R,R)-2,3-butanediol [cytoplasm] <=> (R,R)-2,3-butanediol [extracellular]
   Evidence: PMID 10938079

3. 2-methylbutyl transport (r_1098)
   2-methylbutyl acetate [cytoplasm] => 2-methylbutyl acetate [extracellular]
   Evidence: PMID 10653746

4. 4-aminobutyrate transport (r_1101)
   gamma-aminobutyrate [extracellular] + H+ [extracellular] => gamma-aminobutyrate [cytoplasm] + H+ [cytoplasm]
   Genes: UGA4 or PUT4

5. 5-formyltetrahydrofolic acid transport (r_1103)
   5-formyltetrahydrofolic acid [extracellular] <=> 5-formyltetrahydrofolic acid [cytoplasm]
   Evidence: PMID 8573145

6. acetic ester transport (r_1107)
   ethyl acetate [cytoplasm] => ethyl acetate [extracellular]
   Evidence: PMID 10653746

7. ammonia transport (r_1115)
   ammonium [extracellular] <=> ammonium [cytoplasm]
   Genes: ATO3 or MEP1 or MEP2 or MEP3
   Evidence: PMID 12966084

8. biotin uptake (r_1119)
   biotin [extracellular] + H+ [extracellular] => biotin [cytoplasm] + H+ [cytoplasm]
   Genes: VHT1

9. cytosine transport (r_1133)
   cytosine [extracellular] + H+ [extracellular] => cytosine [cytoplasm] + H+ [cytoplasm]
   Genes: FCY2 or FCY21 or FCY22 or TPN1

10. D-fructose transport (r_1134)
   D-fructose [extracellular] => D-fructose [cytoplasm]
   Genes: HXT15 or HXT7 or HXT6 or HXT3 or HXT13 or HXT10 or HXT4 or HXT1 or HXT5 or HXT8 or HXT9 or HXT16 or HXT2 or HXT17 or HXT11
   Note: equation curated (Issue #332)

11. D-mannose transport (r_1139)
   D-mannose [extracellular] + H+ [extracellular] => D-mannose [cytoplasm] + H+ [cytoplasm]
   Genes: HXT15 or HXT7 or HXT1 or HXT6 or HXT3 or HXT13 or HXT10 or HXT5 or HXT8 or HXT9 or HXT16 or HXT17 or HXT11

12. episterol transport (r_1146)
   episterol [extracellular] <=> episterol [cytoplasm]
   Genes: PDR11 or AUS1
   Evidence: PMID 12077145

13. ergosterol transport (r_1147)
   ergosterol [extracellular] <=> ergosterol [cytoplasm]
   Genes: PDR11 or AUS1
   Evidence: PMID 12077145

14. ethanolamine transport (r_1149)
   ethanolamine [extracellular] <=> ethanolamine [cytoplasm]
   Genes: HNM1
   Evidence: PMID 15201274

15. fecosterol transport (r_1161)
   fecosterol [extracellular] <=> fecosterol [cytoplasm]
   Genes: PDR11 or AUS1
   Evidence: PMID 12077145

16. folic acid transport (r_1164)
   folate [extracellular] <=> folate [cytoplasm]
   Evidence: PMID 15215118

17. glucose transport (r_1166)
   D-glucose [extracellular] => D-glucose [cytoplasm]
   Genes: HXT15 or MPH2 or HXT7 or HXT6 or HXT3 or STL1 or HXT13 or HXT10 or HXT4 or HXT1 or HXT5 or HXT8 or HXT9 or HXT16 or MPH3 or GAL2 or HXT2 or HXT17 or HXT11 or CIN10
   Evidence: PMID 10618490

18. glycine transport (r_1173)
   H+ [extracellular] + L-glycine [extracellular] <=> H+ [cytoplasm] + L-glycine [cytoplasm]
   Genes: AGP1 or GAP1 or TAT2 or PUT4 or DIP5
   Evidence: PMID 9573211

19. inositol transport (r_1177)
   H+ [extracellular] + myo-inositol [extracellular] => H+ [cytoplasm] + myo-inositol [cytoplasm]
   Genes: ITR1 or ITR2

20. iron (II) transport (r_1178)
   iron(2+) [extracellular] => iron(2+) [cytoplasm]
   Genes: FET4 or FET3
   Evidence: PMID 9115232

21. isoamyl acetate transport (r_1180)
   isoamyl acetate [cytoplasm] => isoamyl acetate [extracellular]
   Evidence: PMID 10653746

22. isobutyl acetate transport (r_1181)
   isobutyl acetate [cytoplasm] => isobutyl acetate [extracellular]
   Evidence: PMID 10653746

23. L-alanine transport (r_1183)
   H+ [extracellular] + L-alanine [extracellular] <=> H+ [cytoplasm] + L-alanine [cytoplasm]
   Genes: AGP1 or GAP1 or PUT4 or DIP5
   Evidence: PMID 7495881, 9489675

24. L-arganine transport (r_1184)
   H+ [extracellular] + L-arginine [extracellular] <=> H+ [cytoplasm] + L-arginine [cytoplasm]
   Genes: CAN1 or GAP1 or ALP1

25. L-asparagine transport (r_1186)
   H+ [extracellular] + L-asparagine [extracellular] <=> H+ [cytoplasm] + L-asparagine [cytoplasm]
   Genes: AGP1 or GNP1 or GAP1 or DIP5
   Evidence: PMID 8660458

26. L-aspartate transport (r_1190)
   H+ [extracellular] + L-aspartate [extracellular] <=> H+ [cytoplasm] + L-aspartate [cytoplasm]
   Genes: AGP3 or GAP1 or DIP5

27. L-cystine transport (r_1192)
   H+ [extracellular] + L-cysteine [extracellular] <=> H+ [cytoplasm] + L-cysteine [cytoplasm]
   Genes: BAP2 or TAT1 or AGP1 or BAP3 or GNP1 or GAP1 or TAT2
   Evidence: PMID 9573211

28. L-glutamate transport (r_1196)
   H+ [extracellular] + L-glutamate [extracellular] <=> H+ [cytoplasm] + L-glutamate [cytoplasm]
   Genes: AGP1 or AGP3 or GAP1 or DIP5

29. L-glutamine transport (r_1199)
   H+ [extracellular] + L-glutamine [extracellular] <=> H+ [cytoplasm] + L-glutamine [cytoplasm]
   Genes: AGP1 or GNP1 or GAP1 or DIP5

30. L-histidine transport (r_1201)
   H+ [extracellular] + L-histidine [extracellular] <=> H+ [cytoplasm] + L-histidine [cytoplasm]
   Genes: TAT1 or HIP1 or GAP1

31. L-isoleucine transport (r_1205)
   H+ [extracellular] + L-isoleucine [extracellular] <=> H+ [cytoplasm] + L-isoleucine [cytoplasm]
   Genes: BAP2 or TAT1 or AGP1 or BAP3 or GAP1

32. L-leucine transport (r_1211)
   H+ [extracellular] + L-leucine [extracellular] <=> H+ [cytoplasm] + L-leucine [cytoplasm]
   Genes: BAP2 or TAT1 or AGP1 or BAP3 or GNP1 or GAP1

33. L-lysine transport (r_1213)
   H+ [extracellular] + L-lysine [extracellular] <=> H+ [cytoplasm] + L-lysine [cytoplasm]
   Genes: GAP1 or LYP1

34. L-methionine transport (r_1214)
   H+ [extracellular] + L-methionine [extracellular] <=> H+ [cytoplasm] + L-methionine [cytoplasm]
   Genes: BAP2 or AGP1 or BAP3 or GNP1 or MUP1 or MUP3 or GAP1

35. L-phenylalanine transport (r_1215)
   H+ [extracellular] + L-phenylalanine [extracellular] <=> H+ [cytoplasm] + L-phenylalanine [cytoplasm]
   Genes: BAP2 or AGP1 or BAP3 or GAP1 or TAT2

36. L-proline transport (r_1216)
   H+ [extracellular] + L-proline [extracellular] <=> H+ [cytoplasm] + L-proline [cytoplasm]
   Genes: GAP1 or PUT4

37. L-serine transport (r_1217)
   H+ [extracellular] + L-serine [extracellular] <=> H+ [cytoplasm] + L-serine [cytoplasm]
   Genes: AGP1 or GNP1 or AGP3 or GAP1 or DIP5 or TMS1

38. L-threonine transport (r_1218)
   H+ [extracellular] + L-threonine [extracellular] <=> H+ [cytoplasm] + L-threonine [cytoplasm]
   Genes: AGP1 or GNP1 or GAP1
   Evidence: PMID 9489675

39. L-tryptophan transport (r_1219)
   H+ [extracellular] + L-tryptophan [extracellular] <=> H+ [cytoplasm] + L-tryptophan [cytoplasm]
   Genes: BAP2 or TAT1 or BAP3 or GAP1 or TAT2
   Evidence: PMID 9573211

40. L-tyrosine transport (r_1223)
   H+ [extracellular] + L-tyrosine [extracellular] <=> H+ [cytoplasm] + L-tyrosine [cytoplasm]
   Genes: BAP2 or TAT1 or AGP1 or BAP3 or GAP1 or TAT2

41. L-valine transport (r_1224)
   H+ [extracellular] + L-valine [extracellular] <=> H+ [cytoplasm] + L-valine [cytoplasm]
   Genes: BAP2 or TAT1 or AGP1 or BAP3 or GAP1

42. lanosterol transport (r_1225)
   lanosterol [extracellular] <=> lanosterol [cytoplasm]
   Genes: PDR11 or AUS1
   Evidence: PMID 12077145

43. maltose transport (r_1227)
   H+ [extracellular] + maltose [extracellular] => H+ [cytoplasm] + maltose [cytoplasm]
   Genes: MAL31 or MPH2 or MAL11 or MPH3
   Evidence: PMID 7483839

44. nicotinate transport (r_1235)
   nicotinate [extracellular] <=> nicotinate [cytoplasm]
   Genes: TNA1
   Evidence: PMID 10869563

45. orntithine transport (r_1238)
   H+ [extracellular] + ornithine [extracellular] <=> H+ [cytoplasm] + ornithine [cytoplasm]
   Genes: GAP1

46. pantothenate transport (r_1241)
   (R)-pantothenate [extracellular] + H+ [extracellular] <=> (R)-pantothenate [cytoplasm] + H+ [cytoplasm]
   Genes: FEN2

47. phenethyl acetate transport (r_1243)
   phenethyl acetate [cytoplasm] => phenethyl acetate [extracellular]
   Evidence: PMID 10653746

48. phosphate transport (r_1244)
   H+ [extracellular] + phosphate [extracellular] <=> H+ [cytoplasm] + phosphate [cytoplasm]
   Genes: PHO89 or PHO87 or PHO90 or PHO84 or PHO91

49. potassium transport (r_1249)
   H+ [extracellular] + potassium [extracellular] <=> H+ [cytoplasm] + potassium [cytoplasm]
   Genes: NHX1 or TRK1
   Evidence: PMID 3043197

50. putrescine transport (r_1251)
   H+ [cytoplasm] + putrescine [extracellular] <=> H+ [extracellular] + putrescine [cytoplasm]
   Genes: TPO1 or TPO4
   Evidence: PMID 9920864

51. pyridoxine symport (r_1253)
   H+ [extracellular] + pyridoxine [extracellular] <=> H+ [cytoplasm] + pyridoxine [cytoplasm]
   Genes: TPN1
   Evidence: PMID 12649274

52. S-methylmethionine permease (r_1257)
   H+ [extracellular] + S-methyl-L-methionine [extracellular] => H+ [cytoplasm] + S-methyl-L-methionine [cytoplasm]
   Genes: MMP1

53. sodium proton antiporter (r_1258)
   H+ [extracellular] + sodium [cytoplasm] <=> H+ [cytoplasm] + sodium [extracellular]
   Genes: NHX1 or NHA1

54. spermidine transport (r_1260)
   H+ [cytoplasm] + spermidine [extracellular] <=> H+ [extracellular] + spermidine [cytoplasm]
   Genes: AGP2 or DUR3 or GAP1 or TPO1 or TPO4 or SAM3
   Evidence: PMID 17218313, 9920864

55. spermine transport (r_1262)
   H+ [cytoplasm] + spermine [extracellular] <=> H+ [extracellular] + spermine [cytoplasm]
   Genes: TPO2 or TPO1 or TPO4 or TPO3
   Evidence: PMID 9920864

56. sulfate uniport (r_1266)
   sulphate [extracellular] => sulphate [cytoplasm]
   Genes: SUL1 or SUL2

57. taurine transport (r_1268)
   taurine [cytoplasm] <=> taurine [extracellular]
   Evidence: PMID 8293962

58. water diffusion (r_1277)
   H2O [extracellular] <=> H2O [cytoplasm]
   Genes: AQY2 or AQY1
   Evidence: PMID 9765289

59. 2-isopropylmalate transport (r_1573)
   2-isopropylmalate [cytoplasm] <=> 2-isopropylmalate [extracellular]

60. 2-methyl-1-butanol transport (r_1575)
   2-methylbutanol [cytoplasm] <=> 2-methylbutanol [extracellular]

61. 2-methylbutanal transport (r_1578)
   2-methylbutanal [cytoplasm] <=> 2-methylbutanal [extracellular]

62. 2-methylpropanal transport (r_1582)
   isobutyraldehyde [cytoplasm] <=> isobutyraldehyde [extracellular]

63. 2-phenylethanol transport (r_1590)
   2-phenylethanol [extracellular] <=> 2-phenylethanol [cytoplasm]

64. 3-methyl-oxopentanoate trasport (r_1597)
   (S)-3-methyl-2-oxopentanoate [extracellular] <=> (S)-3-methyl-2-oxopentanoate [cytoplasm]

65. 3-methylbutanal transport (r_1599)
   3-methylbutanal [cytoplasm] <=> 3-methylbutanal [extracellular]
   Note: MetaNetX ID curated (PR #220)

66. 4-aminobenzoate transport (r_1605)
   4-aminobenzoate [cytoplasm] <=> 4-aminobenzoate [extracellular]

67. 7,8-diaminononanoate transport (r_1628)
   7,8-diaminononanoate [extracellular] <=> 7,8-diaminononanoate [cytoplasm]

68. acetaldehyde transport (r_1633)
   acetaldehyde [extracellular] <=> acetaldehyde [cytoplasm]

69. citrate transport (r_1686)
   citrate [extracellular] <=> citrate [cytoplasm]

70. CO2 transport (r_1697)
   CO2 [cytoplasm] <=> CO2 [extracellular]

71. D-glucosamine 6-phosphate uniport (r_1713)
   alpha-D-glucosamine 6-phosphate [extracellular] <=> alpha-D-glucosamine 6-phosphate [cytoplasm]

72. deoxyadenosine transport (r_1728)
   2'-deoxyadenosine [extracellular] => 2'-deoxyadenosine [cytoplasm]

73. deoxycytidine transport (r_1731)
   deoxycytidine [extracellular] => deoxycytidine [cytoplasm]

74. deoxyguanosine transport (r_1732)
   2'-deoxyguanosine [extracellular] => 2'-deoxyguanosine [cytoplasm]

75. deoxyinosine transport (r_1733)
   2'-deoxyinosine [extracellular] => 2'-deoxyinosine [cytoplasm]

76. dTTP uniport (r_1750)
   dTTP [extracellular] <=> dTTP [cytoplasm]

77. ethanol transport (r_1762)
   ethanol [cytoplasm] <=> ethanol [extracellular]

78. myristate (n-C14:0) transport (r_1777)
   myristate [extracellular] <=> myristate [cytoplasm]

79. formate transport (r_1796)
   fumarate [extracellular] <=> fumarate [cytoplasm]

80. glycoaldehyde transport (r_1813)
   glycolaldehyde [extracellular] <=> glycolaldehyde [cytoplasm]

81. guanosine transport (r_1823)
   guanosine [extracellular] => guanosine [cytoplasm]

82. H+ diffusion (r_1824)
   H+ [extracellular] => H+ [cytoplasm]

83. hypoxanthine transport (r_1842)
   hypoxanthine [extracellular] <=> hypoxanthine [cytoplasm]

84. indole-3-acetaldehyde transport (r_1845)
   indol-3-ylacetaldehyde [cytoplasm] <=> indol-3-ylacetaldehyde [extracellular]

85. inosine transport (r_1848)
   inosine [extracellular] => inosine [cytoplasm]

86. isoamyl alcohol transport (r_1863)
   isoamylol [cytoplasm] <=> isoamylol [extracellular]

87. isobutyl alcohol transport (r_1868)
   isobutanol [cytoplasm] <=> isobutanol [extracellular]

88. L-arabinitol transport (r_1876)
   L-arabinitol [extracellular] <=> L-arabinitol [cytoplasm]

89. L-homoserine transport (r_1895)
   L-homoserine [extracellular] <=> L-homoserine [cytoplasm]

90. L-malate transport (r_1901)
   (S)-malate [extracellular] <=> (S)-malate [cytoplasm]

91. alpha-ketoglutarate/malate transporter (r_1652)
   (S)-malate [extracellular] + 2-oxoglutarate [cytoplasm] <=> (S)-malate [cytoplasm] + 2-oxoglutarate [extracellular]

92. 2-oxoglutarate transport (r_1588)
   2-oxoglutarate [extracellular] <=> 2-oxoglutarate [cytoplasm]

93. L-sorbose transport (r_1910)
   L-sorbose [extracellular] <=> L-sorbose [cytoplasm]
   Genes: HXT15 or HXT7 or HXT6 or HXT3 or HXT13 or HXT10 or HXT4 or HXT5 or HXT8 or HXT9 or HXT16 or HXT17 or HXT11

94. NMN transport (r_1972)
   NMN [extracellular] => NMN [cytoplasm]

95. O2 transport (r_1979)
   oxygen [extracellular] <=> oxygen [cytoplasm]

96. oxaloacetate transport (r_1988)
   oxaloacetate [cytoplasm] <=> oxaloacetate [extracellular]

97. PAP uniport (r_1998)
   adenosine 3',5'-bismonophosphate [extracellular] <=> adenosine 3',5'-bismonophosphate [cytoplasm]

98. phenylacetaldehyde transport (r_2002)
   phenylacetaldehyde [cytoplasm] <=> phenylacetaldehyde [extracellular]

99. riboflavin transport (r_2040)
   riboflavin [extracellular] => riboflavin [cytoplasm]
   Genes: MCH5

100. succinate transport (r_2057)
   succinate [extracellular] <=> succinate [cytoplasm]

101. thymidine transport (r_2075)
   thymidine [extracellular] <=> thymidine [cytoplasm]

102. trehalose transporter (r_2079)
   H+ [cytoplasm] + trehalose [cytoplasm] <=> H+ [extracellular] + trehalose [extracellular]
   Genes: MAL11
   Evidence: PMID 10957961

103. tryptophol transport (r_2084)
   tryptophol [cytoplasm] <=> tryptophol [extracellular]

104. xanthine transport (r_2101)
   9H-xanthine [extracellular] <=> 9H-xanthine [cytoplasm]

105. xanthosine transport (r_2103)
   xanthosine [extracellular] => xanthosine [cytoplasm]

106. xylitol transport (r_2105)
   xylitol [extracellular] <=> xylitol [cytoplasm]
   Genes: HXT15 or FPS1

107. 14-demethyllanosterol transport (r_2136)
   14-demethyllanosterol [extracellular] <=> 14-demethyllanosterol [cytoplasm]

108. ergosta-5,7,22,24(28)-tetraen-3beta-ol transport (r_2139)
   ergosta-5,7,22,24(28)-tetraen-3beta-ol [extracellular] <=> ergosta-5,7,22,24(28)-tetraen-3beta-ol [cytoplasm]

109. octanoate (n-C8:0) transport (r_2184)
   octanoate [extracellular] <=> octanoate [cytoplasm]

110. decanoate (n-C10:0) transport (r_2185)
   decanoate [extracellular] <=> decanoate [cytoplasm]

111. Sodium transport ATPase 5 (EC 3.6.3.7) (r_4224)
   ATP [cytoplasm] + H2O [cytoplasm] + sodium [cytoplasm] => ADP [cytoplasm] + H+ [cytoplasm] + phosphate [cytoplasm] + sodium [extracellular]
   Genes: ENA5 or ENA2 or ENA1
   Note: added after new annotation (PR #142)

112. Broad-range acid phosphatase DET1 (EC 3.1.3.-) (Decreased ergosterol transport protein 1) (r_4225)
   ATP [cytoplasm] + H2O [cytoplasm] + sterols [extracellular] <=> ADP [cytoplasm] + H+ [cytoplasm] + phosphate [cytoplasm] + sterols [cytoplasm]
   Genes: DET1 or YOL075C
   Note: added after new annotation (PR #142)

113. glycerol 2-phosphate(2-) transport (r_4341)
   glycerol 2-phosphate(2-) [extracellular] <=> glycerol 2-phosphate(2-) [cytoplasm]
   Note: added after the Biolog update (PR #149); bigg:GLYC2Ptex;glycerol 2-phosphate(2-)_P Source | MetaNetX ID curated (PR #220)

114. L-Threonine phosphate transport in via proton symport (r_4343)
   H+ [extracellular] + O-phospho-L-threonine [extracellular] <=> H+ [cytoplasm] + O-phospho-L-threonine [cytoplasm]
   Note: added after the Biolog update (PR #149); seed:rxn11407;O-phospho-L-threonine_P Source

115. Guanosine transport via proton symport (r_4346)
   H+ [extracellular] + guanosine 2'-monophosphate [extracellular] <=> H+ [cytoplasm] + guanosine 2'-monophosphate [cytoplasm]
   Note: added after the Biolog update (PR #149); guanosine 2'-monophosphate_P Source

116. Guanosine transport via proton symport(for 3'-GMP) (r_4348)
   H+ [extracellular] + 3'-GMP [extracellular] <=> H+ [cytoplasm] + 3'-GMP [cytoplasm]
   Note: added after the Biolog update (PR #149); 3'-GMP_P Source

117. 2-Phosphoglycolate transport in/out via proton symport (r_4349)
   H+ [extracellular] + 2-phosphoglycolate [extracellular] <=> H+ [cytoplasm] + 2-phosphoglycolate [cytoplasm]
   Note: added after the Biolog update (PR #149); seed:rxn05473;2-phosphoglycolate_P Source

118. cysteamine S-phosphate transport via proton symport (r_4352)
   cysteamine S-phosphate [extracellular] <=> cysteamine S-phosphate [cytoplasm]
   Note: added after the Biolog update (PR #149); cysteamine S-phosphate_P Source

119. 2-aminobutyrate transport (r_4356)
   H+ [extracellular] + 2-aminobutanoate [extracellular] <=> H+ [cytoplasm] + 2-aminobutanoate [cytoplasm]
   Note: added after the Biolog update (PR #149); 2-aminobutanoate_N Source

120. Uridine 2'-phosphate transport in via proton symport (r_4358)
   H+ [extracellular] + uridine 2'-phosphate [extracellular] <=> H+ [cytoplasm] + uridine 2'-phosphate [cytoplasm]
   Note: added after the Biolog update (PR #149); seed:rxn11403;uridine 2'-phosphate_P Source

121. 3'-UMP transport in via proton symport (r_4360)
   H+ [extracellular] + 3'-UMP [extracellular] <=> H+ [cytoplasm] + 3'-UMP [cytoplasm]
   Note: added after the Biolog update (PR #149); seed:rxn05480;3'-UMP_P Source

122. Gly-Met transport via proton symport (r_4361)
   H+ [extracellular] + Gly-Met [extracellular] <=> H+ [cytoplasm] + Gly-Met [cytoplasm]
   Genes: DAL5 or PTR2
   Note: added after the Biolog update (PR #149); seed:rxn12552;Gly-Met_N Source

123. N-phosphocreatine transport (r_4364)
   H+ [extracellular] + N-phosphocreatine [extracellular] <=> H+ [cytoplasm] + N-phosphocreatine [cytoplasm]
   Note: added after the Biolog update (PR #149); N-phosphocreatine_P Source

124. creatinine transport (r_4365)
   H+ [extracellular] + creatinine [extracellular] <=> H+ [cytoplasm] + creatinine [cytoplasm]
   Note: added after the Biolog update (PR #149); N-phosphocreatine_P Source

125. L-arginine phosphate transport in/out via proton symport (r_4367)
   H+ [extracellular] + N(omega)-phospho-L-arginine [extracellular] <=> H+ [cytoplasm] + N(omega)-phospho-L-arginine [cytoplasm]
   Note: added after the Biolog update (PR #149); seed:rxn05502;N(omega)-phospho-L-arginine_P Source

126. Tripolyphosphate transport in via proton symport (r_4369)
   H+ [extracellular] + triphosphate [extracellular] <=> H+ [cytoplasm] + triphosphate [cytoplasm]
   Note: added after the Biolog update (PR #149); seed:rxn05717;triphosphate_P Source

127. Cytidine- 2'- Monophosphate transport in via proton symport (r_4371)
   H+ [extracellular] + cytidine 2'-phosphate [extracellular] <=> H+ [cytoplasm] + cytidine 2'-phosphate [cytoplasm]
   Note: added after the Biolog update (PR #149); seed:rxn05724;cytidine 2'-phosphate_P Source

128. 2',3'-Cyclic UMP transport in via proton symport (r_4373)
   H+ [extracellular] + 2',3'-cyclic UMP [extracellular] <=> H+ [cytoplasm] + 2',3'-cyclic UMP [cytoplasm]
   Note: added after the Biolog update (PR #149); seed:rxn11402;2',3'-cyclic UMP_P Source